starch synthesis in an organism or community that the file does not name
Subsystem of Model Exported from COBRA Toolbox (emilpaulitz/PCM), a genome-scale metabolic model of an organism or community that the file does not name. It holds 14 reactions and 8 genes.

1. G1P adenylyltransferase (AGPase_h_EXP_1), EC 2.7.7.27
   Adenosine 5-triphosphate + H+, proton + Glucose 1-phosphate -> Diphosphate, Pyrophosphate + ADP-Glucose  (chloroplast)
   Genes: At1g27680 and ATZin9_1G14470

2. starch synthase (StS_h1_EXP_1), EC 2.4.1.21
   H2O, water + ADP-Glucose -> Adenosine 5-diphosphate + H+, proton + Starch, X+1 glucose units  (chloroplast)
   Genes: ATZin9_3G10220

3. G1P adenylyltransferase (AGPase_h_EXP_2), EC 2.7.7.27
   Adenosine 5-triphosphate + H+, proton + Glucose 1-phosphate -> Diphosphate, Pyrophosphate + ADP-Glucose  (chloroplast)
   Genes: At1g27680 and ATZin9_5G46980

4. starch synthase (StS_h1_EXP_2), EC 2.4.1.21
   H2O, water + ADP-Glucose -> Adenosine 5-diphosphate + H+, proton + Starch, X+1 glucose units  (chloroplast)
   Genes: ATZin9_5G30940

5. G1P adenylyltransferase (AGPase_h_EXP_3), EC 2.7.7.27
   Adenosine 5-triphosphate + H+, proton + Glucose 1-phosphate -> Diphosphate, Pyrophosphate + ADP-Glucose  (chloroplast)
   Genes: ATZin9_1G14470 and ATZin9_2G22660

6. starch synthase (StS_h2_EXP_1), EC 2.4.1.21
   ADP-Glucose + Starch, X+1 glucose units -> Adenosine 5-diphosphate + H+, proton + Starch, X+2 glucose units  (chloroplast)
   Genes: ATZin9_3G10220

7. G1P adenylyltransferase (AGPase_h_EXP_4), EC 2.7.7.27
   Adenosine 5-triphosphate + H+, proton + Glucose 1-phosphate -> Diphosphate, Pyrophosphate + ADP-Glucose  (chloroplast)
   Genes: ATZin9_1G14470 and ATZin9_5G26770

8. starch synthase (StS_h2_EXP_2), EC 2.4.1.21
   ADP-Glucose + Starch, X+1 glucose units -> Adenosine 5-diphosphate + H+, proton + Starch, X+2 glucose units  (chloroplast)
   Genes: ATZin9_5G30940

9. G1P adenylyltransferase (AGPase_h_EXP_5), EC 2.7.7.27
   Adenosine 5-triphosphate + H+, proton + Glucose 1-phosphate -> Diphosphate, Pyrophosphate + ADP-Glucose  (chloroplast)
   Genes: ATZin9_2G22660 and ATZin9_5G46980

10. starch synthase (StS_h3_EXP_1), EC 2.4.1.21
   ADP-Glucose + Starch, X+2 glucose units -> Adenosine 5-diphosphate + H+, proton + Starch, X+3 glucose units  (chloroplast)
   Genes: ATZin9_3G10220

11. G1P adenylyltransferase (AGPase_h_EXP_6), EC 2.7.7.27
   Adenosine 5-triphosphate + H+, proton + Glucose 1-phosphate -> Diphosphate, Pyrophosphate + ADP-Glucose  (chloroplast)
   Genes: ATZin9_5G26770 and ATZin9_5G46980

12. starch synthase (StS_h3_EXP_2), EC 2.4.1.21
   ADP-Glucose + Starch, X+2 glucose units -> Adenosine 5-diphosphate + H+, proton + Starch, X+3 glucose units  (chloroplast)
   Genes: ATZin9_5G30940

13. Phosphoglucomutase (PGM_h), EC 5.4.2.2
   beta-D-glucose 6-phosphate -> Glucose 1-phosphate  (chloroplast)
   Genes: ATZin9_5G50290

14. Phosphoglucomutase (reversible) (PGM_h_REV), EC 5.4.2.2
   Glucose 1-phosphate -> beta-D-glucose 6-phosphate  (chloroplast)
   Genes: ATZin9_5G50290

Genes: At1g27680, ATZin9_1G14470, ATZin9_5G46980, ATZin9_2G22660, ATZin9_5G26770, ATZin9_5G50290, ATZin9_3G10220, ATZin9_5G30940